One subsystem of Path2Models BMID000000140297, a genome-scale metabolic model of Oligotropha carboxidovorans (strain ATCC 49405 / DSM 1227 / OM5): 29 reactions and 25 genes.
The model assigns no subsystems; reactions are grouped by the KEGG pathway of their KEGG reaction, so a group may be only a fragment of its pathway. Arrows are two-way because the pipeline did not curate directions.

1. Palmitoyl-CoA:oxygen 2-oxidoreductase, EC 1.3.3.6, 1.3.8.7, 1.3.8.8, 1.3.8.9, 1.3.99.-, 1.3.99.13, 1.3.99.3
   H(+) + palmitoyl-CoA + FAD <=> H(+) + FADH2 + (E)-hexadec-2-enoyl-CoA  (intracellular)
   Genes: OCAR_5221

2. (S)-3-Hydroxyhexadecanoyl-CoA hydro-lyase, EC 4.2.1.17, 4.2.1.74
   H2O + (E)-hexadec-2-enoyl-CoA <=> (S)-3-hydroxypalmitoyl-CoA  (intracellular)
   Genes: OCAR_5223

3. (S)-3-Hydroxyhexadecanoyl-CoA:NAD+ oxidoreductase, EC 1.1.1.211, 1.1.1.35
   H(+) + NADH(2-) + 3-oxopalmitoyl-CoA(4-) <=> NAD(+) + (S)-3-hydroxypalmitoyl-CoA  (intracellular)
   Genes: OCAR_5223

4. (S)-3-Hydroxybutanoyl-CoA:NAD+ oxidoreductase, EC 1.1.1.157, 1.1.1.211, 1.1.1.35
   H(+) + NADH(2-) + acetoacetyl-CoA(4-) <=> (S)-3-hydroxybutanoyl-CoA(4-) + NAD(+)  (intracellular)
   Genes: OCAR_5223 or OCAR_4755

5. (S)-3-Hydroxybutanoyl-CoA hydro-lyase, EC 4.2.1.-, 4.2.1.116, 4.2.1.17, 4.2.1.55
   H2O + crotonoyl-CoA(4-) <=> (S)-3-hydroxybutanoyl-CoA(4-)  (intracellular)
   Genes: OCAR_5223 or MetaCyc_GJPZ_1189_MONOMER or MetaCyc_GJPZ_1295_MONOMER or MetaCyc_GJPZ_1371_MONOMER or MetaCyc_GJPZ_1960_MONOMER

6. (S)-3-Hydroxybutanoyl-CoA 3-epimerase, EC 5.1.2.3
   (R)-3-hydroxybutanoyl-CoA(4-) <=> (S)-3-hydroxybutanoyl-CoA(4-)  (intracellular)
   Genes: OCAR_5223

7. (S)-hydroxyhexanoyl-CoA:NAD+ oxidoreductase, EC 1.1.1.211, 1.1.1.35
   H(+) + NADH(2-) + 3-oxohexanoyl-CoA <=> (S)-3-hydroxyhexanoyl-CoA + NAD(+)  (intracellular)
   Genes: OCAR_5223

8. (S)-Hydroxyhexanoyl-CoA hydro-lyase, EC 4.2.1.-, 4.2.1.17, 4.2.1.74
   H2O + trans-hex-2-enoyl-CoA <=> (S)-3-hydroxyhexanoyl-CoA  (intracellular)
   Genes: OCAR_5223

9. (S)-hydroxyoctanoyl-CoA:NAD+ oxidoreductase, EC 1.1.1.211, 1.1.1.35
   H(+) + NADH(2-) + 3-oxooctanoyl-CoA <=> (S)-3-hydroxyoctanoyl-CoA + NAD(+)  (intracellular)
   Genes: OCAR_5223

10. (S)-Hydroxyoctanoyl-CoA hydro-lyase, EC 4.2.1.17, 4.2.1.74
   H2O + trans-oct-2-enoyl-CoA <=> (S)-3-hydroxyoctanoyl-CoA  (intracellular)
   Genes: OCAR_5223

11. (S)-hydroxydecanoyl-CoA:NAD+ oxidoreductase, EC 1.1.1.211, 1.1.1.35
   H(+) + NADH(2-) + 3-oxodecanoyl-CoA <=> (S)-3-hydroxydecanoyl-CoA + NAD(+)  (intracellular)
   Genes: OCAR_5223

12. (S)-Hydroxydecanoyl-CoA hydro-lyase, EC 4.2.1.17, 4.2.1.74
   H2O + trans-dec-2-enoyl-CoA <=> (S)-3-hydroxydecanoyl-CoA  (intracellular)
   Genes: OCAR_5223 or MetaCyc_GJPZ_1189_MONOMER or MetaCyc_GJPZ_1295_MONOMER or MetaCyc_GJPZ_1371_MONOMER

13. (S)-3-hydroxydodecanoyl-CoA:NAD+ oxidoreductase, EC 1.1.1.211, 1.1.1.35
   H(+) + NADH(2-) + 3-oxolauroyl-CoA <=> (S)-3-hydroxylauroyl-CoA + NAD(+)  (intracellular)
   Genes: OCAR_5223

14. (S)-3-Hydroxydodecanoyl-CoA hydro-lyase, EC 4.2.1.17, 4.2.1.74
   H2O + trans-dodec-2-enoyl-CoA(4-) <=> (S)-3-hydroxylauroyl-CoA  (intracellular)
   Genes: OCAR_5223

15. primary_alcohol:NAD+ oxidoreductase, EC 1.1.1.1, 1.1.1.71
   H(+) + NADH(2-) + aldehyde <=> NAD(+) + a primary alcohol  (intracellular)
   Genes: OCAR_5733 or OCAR_6826 or OCAR_6856 or MetaCyc_GJPZ_1250_MONOMER or MetaCyc_GJPZ_1555_MONOMER or MetaCyc_GJPZ_1684_MONOMER or MetaCyc_GJPZ_2275_MONOMER

16. (S)-3-Hydroxytetradecanoyl-CoA:NAD+ oxidoreductase, EC 1.1.1.211, 1.1.1.35
   H(+) + NADH(2-) + 3-oxotetradecanoyl-CoA <=> (S)-3-hydroxytetradecanoyl-CoA + NAD(+)  (intracellular)
   Genes: OCAR_5223

17. (S)-3-Hydroxytetradecanoyl-CoA hydro-lyase, EC 4.2.1.17, 4.2.1.74
   H2O + trans-tetradec-2-enoyl-CoA <=> (S)-3-hydroxytetradecanoyl-CoA  (intracellular)
   Genes: OCAR_5223

18. Aldehyde:NAD+ oxidoreductase, EC 1.2.1.3, 1.2.1.5
   H2O + aldehyde + NAD(+) <=> 2 H(+) + NADH(2-) + fatty acid anion  (intracellular)
   Genes: OCAR_5100 or MetaCyc_GJPZ_2863_MONOMER

19. Tetradecanoyl-CoA:(acceptor) 2,3-oxidoreductase, EC 1.3.3.6, 1.3.8.7, 1.3.8.8, 1.3.8.9, 1.3.99.-, 1.3.99.13, 1.3.99.3
   H(+) + myristoyl-CoA(4-) + FAD <=> H(+) + FADH2 + trans-tetradec-2-enoyl-CoA  (intracellular)
   Genes: OCAR_5221

20. Lauroyl-CoA:(acceptor) 2,3-oxidoreductase, EC 1.3.3.6, 1.3.8.7, 1.3.8.8, 1.3.99.-, 1.3.99.13, 1.3.99.3
   H(+) + lauroyl-CoA(4-) + FAD <=> H(+) + FADH2 + trans-dodec-2-enoyl-CoA(4-)  (intracellular)
   Genes: OCAR_5221

21. Decanoyl-CoA:(acceptor) 2,3-oxidoreductase, EC 1.3.3.6, 1.3.8.7, 1.3.8.8, 1.3.99.-, 1.3.99.13, 1.3.99.3
   H(+) + FADH2 + trans-dec-2-enoyl-CoA <=> H(+) + decanoyl-CoA + FAD  (intracellular)
   Genes: OCAR_5221

22. Octanoyl-CoA:oxygen 2-oxidoreductase, EC 1.3.3.6, 1.3.8.7, 1.3.8.8, 1.3.99.-, 1.3.99.13, 1.3.99.3
   H(+) + octanoyl-CoA(4-) + FAD <=> H(+) + FADH2 + trans-oct-2-enoyl-CoA  (intracellular)
   Genes: OCAR_5221

23. Hexanoyl-CoA:(acceptor) 2,3-oxidoreductase, EC 1.3.3.6, 1.3.8.1, 1.3.8.7, 1.3.8.8, 1.3.99.-, 1.3.99.13, 1.3.99.2, 1.3.99.3
   H(+) + FADH2 + trans-hex-2-enoyl-CoA <=> H(+) + hexanoyl-CoA + FAD  (intracellular)
   Genes: OCAR_5221

24. Butanoyl-CoA:oxygen 2-oxidoreductase, EC 1.3.3.6, 1.3.8.1, 1.3.8.7, 1.3.99.-, 1.3.99.2, 1.3.99.3
   H(+) + crotonoyl-CoA(4-) + FADH2 <=> H(+) + butanoyl-CoA + FAD  (intracellular)
   Genes: OCAR_5221

25. butanoyl-CoA:acetyl-CoA C-butanoyltransferase, EC 2.3.1.155, 2.3.1.16, 2.3.1.9
   CoA + 3-oxohexanoyl-CoA <=> acetyl-CoA(4-) + butanoyl-CoA  (intracellular)
   Genes: OCAR_4107 or OCAR_4991 or OCAR_5222 or OCAR_7442

26. Acetyl-CoA:acetyl-CoA C-acetyltransferase, EC 2.3.1.16, 2.3.1.9
   CoA + acetoacetyl-CoA(4-) <=> 2 acetyl-CoA(4-)  (intracellular)
   Genes: OCAR_4107 or OCAR_4991 or OCAR_5222 or OCAR_7442

27. cis,cis-3,6-Dodecadienoyl-CoA delta3-cis-delta2-trans-isomerase, EC 5.3.3.8
   trans,cis-Lauro-2,6-dienoyl-CoA <=> cis,cis-3,6-Dodecadienoyl-CoA  (intracellular)
   Genes: OCAR_5223

28. Glutaryl-CoA:(acceptor) 2,3-oxidoreductase (decarboxylating), EC 1.3.8.6, 1.3.99.7
   H(+) + CO(2) + crotonoyl-CoA(4-) + FADH2 <=> 2 H(+) + glutaryl-CoA(5-) + FAD  (intracellular)
   Genes: OCAR_6920

29. Palmitate:CoA ligase (AMP-forming), EC 6.2.1.12, 6.2.1.3
   diphosphate(3-) + AMP + palmitoyl-CoA <=> palmitate + CoA + ATP  (intracellular)
   Genes: OCAR_7378 or MetaCyc_GJPZ_766_MONOMER or MetaCyc_GJPZ_782_MONOMER or MetaCyc_GJPZ_1254_MONOMER

Subsystem: Fatty acid degradation